32019.101 (emmamglass/Bacterial_Pathogens_GENRE_Database): Porphyrin and chlorophyll metabolism
Organism: Campylobacter fetus subsp. fetus
21 reactions and 26 genes.
The model file names no subsystems; reactions are grouped by the subsystem or pathway that their identifiers have in BiGG, VMH, KEGG or MetaCyc, so a group may be only a fragment of its pathway.
The model names genes by KEGG entries, such as bpsa:BBU_1201. These are probably homologs, not this organism's own genes.

1. CobT, EC 2.4.2.21
   Nicotinate ribonucleotide + Dimethylbenzimidazole <=> Niacin + alpha-Ribazole 5'-phosphate + H+  (cytosol)
   Genes: bpsa:BBU_1201

2. adenosylcobyric acid synthase (glutamine-hydrolysing), EC 6.3.5.10
   Adenosyl cobyrinate diamide + 4 H2O + 4 ATP + 4 L-Glutamine <=> Adenosylcobyric acid + 4 ADP + 4 Phosphate + 4 L-Glutamate + 4 H+  (cytosol)
   Genes: dvn:HQ394_03735

3. Glutamate--Trna Ligase, EC 6.1.1.17, 6.1.1.24
   tRNA-Glu + ATP + L-Glutamate <=> L-Glutamyl-tRNA-Glu + PPi + AMP + H+  (cytosol)
   Genes: cft:CFF04554_1571 or cff:CFF8240_0105

4. L-Glutamate-Semialdehyde: Nadp+ Oxidoreductase(L-Glutamyl-Trna(Glu)-Forming), EC 1.2.1.70
   NADPH + H+ + L-Glutamyl-tRNA-Glu <=> NADP + L-Glutamate1-semialdehyde + tRNA-Glu  (cytosol)
   Genes: cff:CFF8240_0688

5. (S)-4-Amino-5-oxopentanoate 4,5-aminomutase, EC 5.4.3.8
   L-Glutamate1-semialdehyde <=> 5-Aminolevulinate  (cytosol)
   Genes: cff:CFF8240_1176

6. 5-Aminolevulinate hydro-lyase(adding 5-aminolevulinate and, EC 4.2.1.24
   2 5-Aminolevulinate => 2 H2O + H+ + Porphobilinogen  (cytosol)
   Genes: cff:CFF8240_1574

7. (4-[2-carboxyethyl]-3-[carboxymethyl]pyrrol-2-yl)methyltransferase (hydrolysing), EC 2.5.1.61, 4.3.1.8
   4 Porphobilinogen + H2O => Hydroxymethylbilane + 4 NH3  (cytosol)
   Genes: cff:CFF8240_0691

8. Hydroxymethylbilane hydro-lyase(cyclizing), EC 4.2.1.75
   Hydroxymethylbilane <=> UroporphyrinogenIII + H2O  (cytosol)
   Genes: cff:CFF8240_1262

9. Uroporphyrinogen Iii Decarboxylase, EC 4.1.1.37
   4 H+ + UroporphyrinogenIII => 4 CO2 + CoproporphyrinogenIII  (cytosol)
   Genes: cff:CFF8240_1456

10. Coproporphyrinogen-Iii:S-Adenosyl-L-Methionine Oxidoreductase(Decarboxylating), EC 1.3.98.3, 1.3.99.22
   CoproporphyrinogenIII + 2 S-Adenosyl-L-methionine <=> ProtoporphyrinogenIX + 2 5'-Deoxyadenosine + 2 CO2 + 2 L-Methionine  (cytosol)
   Genes: ccoh:SAMEA4530647_0698 or cft:CFF04554_1580 or cft:CFF04554_1145 or asac:ATHSA_1782

11. Protoporphyrinogen-IX:oxygen oxidoreductase, EC 1.3.3.4
   3 O2 + 2 ProtoporphyrinogenIX <=> 6 H2O + 2 Protoporphyrin  (cytosol)

12. FCLT, EC 4.99.1.1
   Protoporphyrin + Fe2+ <=> Heme + 2 H+  (cytosol)
   Genes: cff:CFF8240_0703

13. Magnesium-protoporphyrin IX chelatase, EC 6.6.1.1
   Mg + H2O + ATP + Protoporphyrin <=> Mg-protoporphyrin IX + ADP + Phosphate + 3 H+  (cytosol)
   Genes: abri:DFR85_08545

14. S-Adenosyl-L-Methionine:Cobalt-Precorrin-5B (C1)-Methyltransferase, EC 2.1.1.195
   Cobalt-precorrin 5B + S-Adenosyl-L-methionine <=> Cobalt-precorrin 6 + S-Adenosyl-homocysteine + H+  (cytosol)
   Genes: pth:PTH_0951 or fpra:CG447_11805 or fpa:FPR_29210 or fpr:FP2_02770

15. rxn11665
   Mg-Protoporphyrin IX 13-monomethyl ester + H2O + A <=> 13(1)-Hydroxy-Mg-protoporphyrin IX 13-monomethyl ester + AH2  (cytosol)
   Genes: dti:Desti_0268 or eac:EAL2_c06740

16. rxn11666
   13(1)-Hydroxy-Mg-protoporphyrin IX 13-monomethyl ester + A <=> 13(1)-Oxo-Mg-protoporphyrin IX 13-monomethyl ester + AH2  (cytosol)
   Genes: dti:Desti_0268 or eac:EAL2_c06740

17. rxn11667
   13(1)-Oxo-Mg-protoporphyrin IX 13-monomethyl ester + A <=> Divinylprotochlorophyllide + AH2  (cytosol)
   Genes: dti:Desti_0268 or eac:EAL2_c06740

18. Hydrogenobyrinic-Acid-A,C-Diamide:Cobalt Cobalt-Ligase (Adp-Forming), EC 6.6.1.2
   Co2+ + Hydrogenobyrinate diamide + H2O + ATP <=> Cob(II)yrinate diamide + ADP + Phosphate + 5 H+  (cytosol)
   Genes: sfa:Sfla_3028

19. RXN-10642, EC 4.1.1.37
   UroporphyrinogenI + 4 H+ => CoproporphyrinogenI + 4 CO2  (cytosol)
   Genes: cff:CFF8240_1456

20. Ferroxidase, Iron Ii:Oxygen Oxidoreductase, EC 1.16.3.1
   O2 + 4 H+ + 4 Fe2+ <=> 4 fe3 + 2 H2O  (cytosol)
   Genes: msd:MYSTI_00116

21. Anaerobic Cobalt Chelatase, EC 4.99.1.3
   Sirohydrochlorin + Co2+ <=> Cobalt-precorrin 2 + 2 H+  (cytosol)
   Genes: kal:KALB_1452 or vbc:C5Q97_14600